Thiamine metabolism in Prevotella denticola F0289
Subsystem of AGORA 1.03 Prevotella denticola F0289, a genome-scale metabolic model of Prevotella denticola F0289. It holds 7 reactions and 6 genes.

- 5-amino-1-(5-phospho-D-ribosyl)imidazole + Water + Nicotinamide adenine dinucleotide => 4-Amino-2-methyl-5-phosphomethylpyrimidine + 2 Formate + 3 proton + Nicotinamide adenine dinucleotide - reduced in the cytosol. 4-amino-2-methyl-5-phosphomethylpyrimidine synthetase, no gene assigned.
- 4-Amino-2-methyl-5-phosphomethylpyrimidine + ATP => 2-Methyl-4-amino-5-hydroxymethylpyrimidine diphosphate + ADP in the cytosol. phosphomethylpyrimidine kinase (EC 2.7.4.7), encoded by 767031.3.peg.312.
- 2-Methyl-4-amino-5-hydroxymethylpyrimidine diphosphate + 4-Methyl-5-(2-phosphoethyl)-thiazole + proton => Diphosphate + Thiamin monophosphate in the cytosol. thiamine-phosphate diphosphorylase (EC 2.5.1.3), encoded by 767031.3.peg.1239.
- ATP + Thiamin monophosphate => ADP + Thiamine diphosphate in the cytosol. thiamine-phosphate kinase (EC 2.7.4.16), encoded by g.3366.peg.539.
- ATP + Thiamin => AMP + proton + Thiamine diphosphate in the cytosol. Thiamin Pyrophosphokinase (Ec 2.7.6.2), encoded by g.3366.peg.1948.
- Water + Thiamin => 4-Amino-5-hydroxymethyl-2-methylpyrimidine + 4-Methyl-5-(2-hydroxyethyl)-thiazole + proton in the cytosol. thiaminase (EC 3.5.99.2), encoded by g.3366.peg.1733 or g.3366.peg.1390.
- 4-Amino-5-hydroxymethyl-2-methylpyrimidine + ATP => 4-Amino-2-methyl-5-phosphomethylpyrimidine + ADP + proton in the cytosol. hydroxymethylpyrimidine kinase (ATP) (EC 2.7.1.49), encoded by 767031.3.peg.312.

Genes: 767031.3.peg.312, g.3366.peg.1948, g.3366.peg.1733, g.3366.peg.1390, g.3366.peg.539, 767031.3.peg.1239